Cardiolipin Biosynthesis CL(a-13:0/a-21:0/i-20:0/i-24:0) (SMP0044880, PW045784)

Organism: Homo sapiens
Category: Disease

Reactions and transport
1. NADH + Dihydroxyacetone phosphate + Hydrogen Ion => NAD + Glycerol 3-phosphate; catalyst: Glycerol-3-phosphate dehydrogenase [NAD(+)], cytoplasmic (GPD1)
2. Anteisotridecanoyl-CoA + Glycerol 3-phosphate => Coenzyme A + LPA(a-13:0/0:0); catalyst: Glycerol-3-phosphate acyltransferase 1, mitochondrial (GPAM)
3. Anteisoheneicosanoyl-CoA + LPA(a-13:0/0:0) => Coenzyme A + PA(a-13:0/a-21:0); catalyst: 1-acyl-sn-glycerol-3-phosphate acyltransferase epsilon (AGPAT5)
4. Cytidine triphosphate + PA(a-13:0/a-21:0) => CDP-DG(a-13:0/a-21:0) + Pyrophosphate; catalyst: Phosphatidate cytidylyltransferase 2 (CDS2); EC 2.7.7.41
5. CDP-DG(a-13:0/a-21:0) + Glycerol 3-phosphate => Cytidine monophosphate + PGP(a-13:0/a-21:0); catalyst: CDP-diacylglycerol--glycerol-3-phosphate 3-phosphatidyltransferase, mitochondrial (PGS1); EC 2.7.8.5
6. PGP(a-13:0/a-21:0) + Water => PG(a-13:0/a-21:0) + Phosphate; catalyst: Phosphatidylglycerophosphatase and protein-tyrosine phosphatase 1 (PTPMT1)
7. PG(a-13:0/a-21:0) + CDP-DG(i-20:0/i-24:0) => Cytidine monophosphate + CL(a-13:0/a-21:0/i-20:0/i-24:0); catalyst: Cardiolipin synthase (CRLS1)

Linked pathways
Glycolysis via Dihydroxyacetone phosphate

Proteins
Phosphatidate cytidylyltransferase 2 (CDS2, O95674); Cardiolipin synthase (CRLS1, Q9UJA2); CDP-diacylglycerol--glycerol-3-phosphate 3-phosphatidyltransferase, mitochondrial (PGS1, Q32NB8); Glycerol-3-phosphate acyltransferase 1, mitochondrial (GPAM, Q9HCL2); Glycerol-3-phosphate dehydrogenase [NAD(+)], cytoplasmic (GPD1, P21695); Phosphatidylglycerophosphatase and protein-tyrosine phosphatase 1 (PTPMT1, Q8WUK0); 1-acyl-sn-glycerol-3-phosphate acyltransferase epsilon (AGPAT5, Q9NUQ2)

Metabolites
Anteisoheneicosanoyl-CoA; Anteisotridecanoyl-CoA; CDP-DG(a-13:0/a-21:0); CDP-DG(i-20:0/i-24:0); CL(a-13:0/a-21:0/i-20:0/i-24:0); Coenzyme A; Cytidine monophosphate; Cytidine triphosphate; Dihydroxyacetone phosphate; Glycerol 3-phosphate; Hydrogen Ion; LPA(a-13:0/0:0); NAD; NADH; PA(a-13:0/a-21:0); PG(a-13:0/a-21:0); PGP(a-13:0/a-21:0); Phosphate; Pyrophosphate; Water

Description
Cardiolipin (CL) is an important component of the inner mitochondrial membrane where it constitutes about 20% of the total lipid composition. It is essential for the optimal function of numerous enzymes that are involved in mitochondrial energy metabolism. (Wikipedia) Cardiolipin biosynthesis occurs mainly in the mitochondria, but there also exists an alternative synthesis route for CDP-diacylglycerol that takes place in the endoplasmic reticulum. This second route may supplement this pathway. All membrane-localized enzymes are coloured dark green in the image. First, dihydroxyacetone phosphate (or glycerone phosphate) from glycolysis is used by the cytosolic enzyme glycerol-3-phosphate dehydrogenase [NAD(+)] to synthesize sn-glycerol 3-phosphate. Second, the mitochondrial outer membrane enzyme glycerol-3-phosphate acyltransferase esterifies an acyl-group to the sn-1 position of sn-glycerol 3-phosphate to form 1-acyl-sn-glycerol 3-phosphate (lysophosphatidic acid or LPA). Third, the enzyme 1-acyl-sn-glycerol-3-phosphate acyltransferase converts LPA into phosphatidic acid (PA or 1,2-diacyl-sn-glycerol 3-phosphate) by esterifying an acyl-group to the sn-2 position of the glycerol backbone. PA is then transferred to the inner mitochondrial membrane to continue cardiolipin synthesis. Fourth, magnesium-dependent phosphatidate cytidylyltransferase catalyzes the conversion of PA into CDP-diacylglycerol. Fifth, CDP-diacylglycerol--glycerol-3-phosphate 3-phosphatidyltransferase synthesizes phosphatidylglycerophosphate (PGP). Sixth, phosphatidylglycerophosphatase and protein-tyrosine phosphatase dephosphorylates PGP to form phosphatidylglycerol (PG). Last, cardiolipin synthase catalyzes the synthesis of cardiolipin by transferring a phosphatidyl group from a second CDP-diacylglycerol to PG. It requires a divalent metal cation cofactor. Newly synthesized cardiolipins undergo remodeling, a process carried out by the enzyme tafazzin. A mutated tafazzin gene disrupts this post-synthetic remodeling and causes Barth syndrome (BTHS), an X-linked human disease (PMID: 16973164). BTHS patients seem to lack acyl specificity and consequently, many potential cardiolipin species can exist (PMID: 16226238).

References
PMID 16678169, PMID 21173190, PMID 22409430, PMID 18238778, PMID 16460752, PMID 24549054, PMID 7772607, PMID 14702039, PMID 17974005